Cofactor and Prosthetic Group Biosynthesis in Candidatus Protochlamydia naegleriophila
Subsystem of KBase model GCF_001499655.1, a genome-scale metabolic model of Candidatus Protochlamydia naegleriophila. It holds 5 reactions and 4 genes.
The model file names no subsystems; reactions are grouped by the subsystem or pathway that their identifiers have in BiGG, VMH, KEGG or MetaCyc, so a group may be only a fragment of its pathway.

1. Biotin synthase (rxn08180_c0), EC 2.8.1.6
   S-Adenosyl-L-methionine + S + Dethiobiotin -> L-Methionine + H+ + BIOT + 5'-Deoxyadenosine  (cytosol)
   Genes: PNK_RS08855

2. 2C-methyl-D-erythritol 2,4 cyclodiphosphate dehydratase (rxn05293_c0)
   NADH + H+ + 2-C-methyl-D-erythritol2-4-cyclodiphosphate -> H2O + NAD + 1-Hydroxy-2-methyl-2-butenyl 4-diphosphate  (cytosol)
   Genes: PNK_RS06850

3. thiazole phosphate synthesis (rxn09310_c0)
   ATP + L-Tyrosine + L-Cysteine + 1-deoxy-D-xylulose5-phosphate -> H2O + CO2 + PPi + AMP + L-Alanine + 2 H+ + 4-Methyl-5--2-phosphoethyl-thiazole + 4-Hydroxy-benzylalcohol  (cytosol)
   Genes: PNK_RS07305 and PNK_RS00790

4. S-adenosylmethione:2-demethylmenaquinone methyltransferase (rxn10094_c0)
   S-Adenosyl-L-methionine + 2-Demethylmenaquinone 8 -> S-Adenosyl-homocysteine + H+ + Menaquinone 8  (cytosol)

5. 4-amino-2-methyl-5-phosphomethylpyrimidine synthetase (rxn08131_c0)
   H2O + NAD + AIR -> NADH + 2 Formate + 4 H+ + 4-Amino-5-phosphomethyl-2-methylpyrimidine  (cytosol)

Genes: PNK_RS08855, PNK_RS06850, PNK_RS07305, PNK_RS00790